Carotenoid biosynthesis in Fluviicola taffensis DSM 16823
Subsystem of KBase model GCF_000194605.1, a genome-scale metabolic model of Fluviicola taffensis DSM 16823. It holds 3 reactions and 1 gene.
The model file names no subsystems; reactions are grouped by the subsystem or pathway that their identifiers have in BiGG, VMH, KEGG or MetaCyc, so a group may be only a fragment of its pathway.

1. Geranylgeranyl-diphosphate:geranylgeranyl-diphosphate geranylgeranyltransferase, EC 2.5.1.32, 2.5.1.99
   2 Geranylgeranyl diphosphate -> PPi + H+ + Prephytoene diphosphate  (cytosol)
   Genes: FLUTA_RS04690

2. prephytoene diphosphate:geranylgeranyl-diphosphate geranylgeranyltransferase, EC 2.5.1.32
   Prephytoene diphosphate -> PPi + H+ + 15-cis-Phytoene  (cytosol)
   Genes: FLUTA_RS04690

3. prephytoene diphosphate:geranylgeranyl-diphosphate geranylgeranyltransferase, EC 2.5.1.32
   Prephytoene diphosphate -> PPi + H+ + Phytoene  (cytosol)
   Genes: FLUTA_RS04690